L-tyrosine biosynthesis II in an organism or community that the file does not name
Subsystem of MAG1 (Sahak212/metabolic_models), a genome-scale metabolic model of an organism or community that the file does not name. It holds 3 reactions and 2 genes.

- NADP + Pretyrosine => CO2 + NADPH + L-Tyrosine in the cytosol. L-arogenate:NADP+ oxidoreductase (EC 1.3.1.78), encoded by gnl_Prokka_MAG1_2_296729_295923.
- Chorismate => Prephenate in the cytosol. Chorismate pyruvatemutase (EC 5.4.99.5), no gene assigned.
- Oxaloacetate + Pretyrosine <=> L-Aspartate + Prephenate in the cytosol. L-arogenate:2-oxoglutarate aminotransferase (EC 2.6.1.57), encoded by gnl_Prokka_MAG1_2_579815_578625.